Transport in an organism or community that the file does not name
Subsystem of 1496.1556.PATRIC.KEGGprot.bhi (csbl/cdifficile_diet_interactions), a genome-scale metabolic model of an organism or community that the file does not name. It holds 42 reactions.
The model file names no subsystems; reactions are grouped by the subsystem or pathway that their identifiers have in BiGG, VMH, KEGG or MetaCyc, so a group may be only a fragment of its pathway.

reaction | equation | compartment | EC | gene rule | PMID
L-arginine transport via diffusion (extracellular to periplasm) | L-Arginine [extracellular] <=> L-Arginine [cytosol] | several | - | - | -
sodium independent glutamine/arginine exchange | L-Arginine [extracellular] + L-Glutamine [extracellular] <=> L-Arginine [cytosol] + L-Glutamine [cytosol] | several | - | - | -
calcium (Ca+2) transport via diffusion (extracellular to periplasm) | Ca2+ [extracellular] <=> Ca2+ [cytosol] | several | - | - | -
L-tyrosine transport via diffusion (extracellular to periplasm) | L-Tyrosine [extracellular] <=> L-Tyrosine [cytosol] | several | - | - | -
sucrose transport transport via diffusion (extracellular to periplasm) | Sucrose [extracellular] <=> Sucrose [cytosol] | several | - | - | -
Trans-Rxnbwi-115362.Ce.Maizeexp.Val_Val | L-Valine [extracellular] <=> L-Valine [cytosol] | several | - | - | -
cobalt (Co+2) transport via diffusion (extracellular to periplasm) | Co2+ [extracellular] <=> Co2+ [cytosol] | several | - | - | -
Chloride/Proton Antiport | 2 Cl- [extracellular] + H+ [extracellular] <=> H+ [cytosol] + 2 Cl- [cytosol] | several | - | - | -
MAN6P transport in/out via proton symport | D-mannose-6-phosphate [extracellular] + H+ [extracellular] <=> H+ [cytosol] + D-mannose-6-phosphate [cytosol] | several | - | - | -
Mannose-6-phosphate transport via phosphate antiport (periplasm) | 2 Phosphate [extracellular] + D-mannose-6-phosphate [extracellular] <=> 2 Phosphate [cytosol] + D-mannose-6-phosphate [cytosol] | several | - | - | -
Cotransport of L-phenylalanine and H+ | 2 L-Phenylalanine [extracellular] + 2 H+ [extracellular] <=> 2 L-Phenylalanine [cytosol] + 2 H+ [cytosol] | several | - | - | -
L-isoleucine transport via diffusion (extracellular to periplasm) | L-Isoleucine [extracellular] <=> L-Isoleucine [cytosol] | several | - | - | -
tryptophan uptake | L-Tryptophan [extracellular] <=> L-Tryptophan [cytosol] | several | - | - | -
Pantothenate transport via diffusion (extracellular to periplasm) | PAN [extracellular] <=> PAN [cytosol] | several | - | - | -
nitrite Reductase (Menaquinole-8, periplasm) | 3 Menaquinol 8 [extracellular] + H+ [extracellular] + Nitrite [extracellular] => 3 Menaquinone 8 [cytosol] + 2 H2O [cytosol] + NH3 [cytosol] | several | - | - | -
Trithionate Reductase | Trithionate [extracellular] + Menaquinol 8 [extracellular] <=> Sulfite [cytosol] + H2S2O3 [cytosol] + Menaquinone 8 [cytosol] | several | - | - | -
sulfate transport exchange via proton symport | H+ [extracellular] + Sulfite [extracellular] <=> H+ [cytosol] + Sulfite [cytosol] | several | - | - | -
Cotransport of L-methionine and H+ | 2 L-Methionine [extracellular] + 2 H+ [extracellular] <=> 2 L-Methionine [cytosol] + 2 H+ [cytosol] | several | - | - | -
manganese transport in via permease (no H+) | Mn2+ [extracellular] <=> Mn2+ [cytosol] | several | - | - | -
Riboflavin permease | Riboflavin [extracellular] <=> Riboflavin [cytosol] | several | - | - | -
Cotransport of L-leucine and H+ | 2 L-Leucine [extracellular] + 2 H+ [extracellular] <=> 2 L-Leucine [cytosol] + 2 H+ [cytosol] | several | - | - | -
Nicotinamide Transport | Nicotinamide [extracellular] <=> Nicotinamide [cytosol] | several | - | - | -
RXN0-5267.cp | 4 H+ [extracellular] <=> 4 H+ [cytosol] | several | - | - | -
TRANS-RXN0-240.cp | BIOT [extracellular] <=> BIOT [cytosol] | several | - | - | -
sodium proton antiporter (H:NA is 1.5) (periplasm) | 3 H+ [extracellular] + 2 Na+ [extracellular] <=> 3 H+ [cytosol] + 2 Na+ [cytosol] | several | - | - | -
Cotransport of L-histidine and H+ | 2 L-Histidine [extracellular] + 2 H+ [extracellular] <=> 2 H+ [cytosol] + 2 L-Histidine [cytosol] | several | - | - | -
- | L-Glutamate [extracellular] + L-Proline [extracellular] <=> L-Glutamate [cytosol] + L-Proline [cytosol] | several | - | - | -
Cotransport of L-glutamate and H+ | 2 L-Glutamate [extracellular] + 2 H+ [extracellular] <=> 2 L-Glutamate [cytosol] + 2 H+ [cytosol] | several | - | - | -
Aspartate-glutamate transporter | L-Glutamate [extracellular] + L-Aspartate [extracellular] <=> L-Glutamate [cytosol] + L-Aspartate [cytosol] | several | - | - | -
L-lysine transport via diffusion (extracellular to periplasm) | L-Lysine [extracellular] <=> L-Lysine [cytosol] | several | - | - | -
magnesium transport in/out via permease (no H+) | Mg [extracellular] <=> Mg [cytosol] | several | 1.A.35.-.- | - | -
cytosine transport via diffusion (extracellular to periplasm) | Cytosine [extracellular] <=> Cytosine [cytosol] | several | - | - | -
Pyridoxine active transporter | Pyridoxol [extracellular] + H2O [cytosol] + ATP [cytosol] => ADP [cytosol] + Phosphate [cytosol] + H+ [cytosol] + Pyridoxol [cytosol] | several | - | - | -
Hypoxanthine transport via diffusion (extracellular to periplasm) | HYXN [extracellular] <=> HYXN [cytosol] | several | - | - | -
Folate Transport (Plasma Membrane) | Folate [extracellular] <=> Folate [cytosol] | several | - | - | -
L-asparagine transport via ABC system (periplasm) | H2O [extracellular] + ATP [cytosol] + L-Asparagine [extracellular] => ADP [cytosol] + Phosphate [cytosol] + H+ [cytosol] + L-Asparagine [cytosol] | several | 3.6.3.21 | - | -
L-threonine transport via diffusion (extracellular to periplasm) | L-Threonine [extracellular] <=> L-Threonine [cytosol] | several | - | - | -
Cotransport of L-alanine and H+ | 2 L-Alanine [extracellular] + 2 H+ [extracellular] <=> 2 L-Alanine [cytosol] + 2 H+ [cytosol] | several | - | - | -
Cotransport of L-glycine and H+ | 2 Glycine [extracellular] + 2 H+ [extracellular] <=> 2 Glycine [cytosol] + 2 H+ [cytosol] | several | - | - | -
D-glucose transport via PEP:Pyr PTS (periplasm) | D-Glucose [extracellular] + Phosphoenolpyruvate [cytosol] => Pyruvate [cytosol] + D-glucose-6-phosphate [cytosol] | several | - | - | -
Cotransport of L-cysteine and H+ | 2 H+ [extracellular] + 2 L-Cysteine [extracellular] <=> 2 H+ [cytosol] + 2 L-Cysteine [cytosol] | several | - | - | -
Cotransport of L-serine and H+ | 2 L-Serine [extracellular] + 2 H+ [extracellular] <=> 2 L-Serine [cytosol] + 2 H+ [cytosol] | several | - | - | -